One subsystem of blankName (saracardoso/Metabolic_Models), a genome-scale metabolic model of Homo sapiens: 4 reactions and 2 genes.

- 3 O2 + 2 protoporphyrinogen IX → 6 H2O + 2 protoporphyrin in the mitochondria. Protoporphyrinogen Oxidase, Mitochondrial (EC 1.3.3.4), encoded by PPOX. PMID 8771201.
- Fe2+ + protoporphyrin → 2 H+ + heme in the mitochondria. Ferrochelatase, Mitochondrial (EC 4.99.1.1), encoded by FECH. PMID 7983009.
- 1.5 O2 + protoporphyrinogen IX → 3 H2O + protoporphyrin in the cytosol. Protoporphyrinogen Oxidase (Aerobic), no gene assigned. PMID 21749716. Closed in the default model.
- Fe2+ + protoporphyrin → 2 H+ + heme in the cytosol. Ferrochelatase, Cytosol, no gene assigned. PMID 21749716. Closed in the default model.

Genes: FECH, PPOX

Subsystem: Heme synthesis